sucrose synthesis, gluconeogenesis, glycolysis in Arabidopsis thaliana
Subsystem of Arnold2014_WT_cold_Loopless_tpt1 (HAHerrmann/FluxSamplingCol0Fum2), a genome-scale metabolic model of Arabidopsis thaliana. It holds 3 reactions and 10 genes.

1. TP isomerase, EC 5.3.1.1
   Glyceraldehyde 3-phosphate → Dihydroxyacetone phosphate  (cytosol)
   Genes: 2*(TPI or TIM) Closed in the default model.

2. FBP aldolase, EC 4.1.2.13
   Glyceraldehyde 3-phosphate + Dihydroxyacetone phosphate → Fructose 1,6-bisphosphate  (cytosol)
   Genes: 4*(FBA7 or FBA5 or FBA8 or FBA6 or FBA4) Closed in the default model.

3. FBPase_c, EC 3.1.3.11
   H2O, water + Fructose 1,6-bisphosphate → Orthophosphate + Fructose 6-phosphate  (cytosol)
   Genes: 4*(FBP)